One subsystem of Maribacter_algarum (AuReMe/HoloInteract), a genome-scale metabolic model of Maribacter algarum (ex Zhang et al. 2020): 3 reactions and 1 gene.

1. serine hydroxymethyltransferase
   L-serine + a tetrahydrofolate ⇌ glycine + a 5,10-methylenetetrahydrofolate + H2O  (cytosol)
   Genes: FEE95_RS10595

2. RXN-15124
   2-aminoprop-2-enoate → 2-iminopropanoate  (cytosol)

3. RXN-15127
   2-iminopropanoate + H2O → pyruvate + ammonium  (cytosol)

Subsystem: glycine betaine degradation III